Galactose metabolism in Streptococcus agalactiae GB00111
Subsystem of AGORA2 Streptococcus agalactiae GB00111, a genome-scale metabolic model of Streptococcus agalactiae GB00111, version 2.01. It holds 9 reactions and 10 genes.

1. 2-dehydro-3-deoxy-6-phosphogalactonate aldolase (DDPGALA), EC 4.1.2.21
   2-Dehydro-3-deoxy-D-galactonate 6-phosphate <=> Glyceraldehyde 3-phosphate + Pyruvate  (cytosol)
   Genes: SAG0311_RS116110 or WP_000358072.1
   MetaNetX MNXR55208

2. Tagatose-bisphosphate aldolase (TGBPA), EC 4.1.2.40
   D-Tagatose 1,6-biphosphate <=> Dihydroxyacetone phosphate + Glyceraldehyde 3-phosphate  (cytosol)
   Genes: SAG0311_RS116420
   MetaNetX MNXR51075

3. galactose-6-phosphate isomerase (GAL6PI), EC 5.3.1.26
   6-Phospho-D-galactose <=> D-Tagatose 6-phosphate  (cytosol)
   Genes: SAG0311_RS01000000121105 or SAG0311_RS118245
   MetaNetX MNXR55526

4. Galactokinase (GALK), EC 2.7.1.6
   ATP + D-Galactose => ADP + D-galactopyranose 1-phosphate + H+  (cytosol)
   MetaNetX MNXR32659

5. Galactose-1-Phosphate Uridylyltransferase (GALT), EC 2.7.7.10, 2.7.7.64
   D-galactopyranose 1-phosphate + H+ + UTP <=> Diphosphate + UDP-D-galactose(2-)  (cytosol)
   Genes: SAG0311_RS113320
   Rhea 14212; KEGG R00502; MetaNetX MNXR100014

6. UDPglucose 4-Epimerase (UDPG4E), EC 5.1.3.2
   UDPglucose <=> UDP-D-galactose(2-)  (cytosol)
   Genes: SAG0311_RS116445
   KEGG R00291; MetaNetX MNXR105057

7. UDPglucose-Hexose-1-Phosphate Uridylyltransferase (UGLT), EC 2.7.7.12
   D-galactopyranose 1-phosphate + UDPglucose <=> D-Glucose 1-phosphate + UDP-D-galactose(2-)  (cytosol)
   KEGG R00955; MetaNetX MNXR105090

8. UTP-Glucose-1-Phosphate Uridylyltransferase (GALU), EC 2.7.7.9
   D-Glucose 1-phosphate + H+ + UTP <=> Diphosphate + UDPglucose  (cytosol)
   Genes: galU or SAG0311_RS119525
   MetaNetX MNXR69105

9. 1,4-Lactone hydroxyacylhydrolase (LHAH)
   1,4-Lactone + H2O <=> 4-Hydroxyacid + H+  (cytosol)
   Genes: WP_000240199.1